Carbon fixation in photosynthetic organisms - Amycolatopsis sp. EV170708-02-1
KEGG pathway amye00710
Organism: Amycolatopsis sp. EV170708-02-1 (Prokaryotes > Bacteria > Actinomycetota > Amycolatopsis)
Derived from the reference map by orthology, which does not show that the pathway is active here.
Class: Metabolism > Energy metabolism

[Reductive pentose phosphate cycle (Calvin cycle) (module M00165, partly present)]
Step 1: CO2 + D-Ribulose 1,5-bisphosphate => 3-Phospho-D-glycerate. Reaction R00024. No gene is listed for this step.
Step 2: 3-Phospho-D-glycerate => 3-Phospho-D-glyceroyl phosphate. ATP + 3-Phospho-D-glycerate <=> ADP + 3-Phospho-D-glyceroyl phosphate (R01512, EC 2.7.2.3). Catalysed by phosphoglycerate kinase: MJQ72_02805.
Step 3: 3-Phospho-D-glyceroyl phosphate => D-Glyceraldehyde 3-phosphate. D-Glyceraldehyde 3-phosphate + Orthophosphate + NAD+ <=> 3-Phospho-D-glyceroyl phosphate + NADH + H+ (R01061, EC 1.2.1.12). Catalysed by glyceraldehyde 3-phosphate dehydrogenase (phosphorylating): gap (MJQ72_02810).
Step 4: D-Glyceraldehyde 3-phosphate <=> Glycerone phosphate (R01015, EC 5.3.1.1). Catalysed by triosephosphate isomerase (TIM): tpiA (MJQ72_02800).
Step 5: D-Glyceraldehyde 3-phosphate + Glycerone phosphate => D-Fructose 1,6-bisphosphate. D-Fructose 1,6-bisphosphate <=> Glycerone phosphate + D-Glyceraldehyde 3-phosphate (R01068, EC 4.1.2.13). Catalysed by fructose-bisphosphate aldolase, class II: MJQ72_24385, fbaA (MJQ72_43230).
Step 6: D-Fructose 1,6-bisphosphate => D-Fructose 6-phosphate. D-Fructose 1,6-bisphosphate + H2O <=> D-Fructose 6-phosphate + Orthophosphate (R00762, EC 3.1.3.11). Catalysed by fructose-1,6-bisphosphatase II: glpX (MJQ72_15230).
Step 7: D-Fructose 6-phosphate + D-Glyceraldehyde 3-phosphate <=> D-Erythrose 4-phosphate + D-Xylulose 5-phosphate (R01067, EC 2.2.1.1). Catalysed by transketolase: tkt (MJQ72_02755), MJQ72_27570.
Step 8: D-Erythrose 4-phosphate + Glycerone phosphate => Sedoheptulose 1,7-bisphosphate. Sedoheptulose 1,7-bisphosphate <=> Glycerone phosphate + D-Erythrose 4-phosphate (R01829, EC 4.1.2.13). Catalysed by fructose-bisphosphate aldolase, class II: MJQ72_24385, fbaA.
Step 9: From the product of step 7: D-Erythrose 4-phosphate + D-Fructose 6-phosphate => Sedoheptulose 7-phosphate + D-Glyceraldehyde 3-phosphate. Sedoheptulose 7-phosphate + D-Glyceraldehyde 3-phosphate <=> D-Erythrose 4-phosphate + D-Fructose 6-phosphate (R08575, EC 2.2.1.2). Catalysed by transaldolase: tal (MJQ72_02760).
Step 10: From the product of step 8: Sedoheptulose 1,7-bisphosphate => Sedoheptulose 7-phosphate. Reaction R01845. No gene is listed for this step.
Step 11: Sedoheptulose 7-phosphate + D-Glyceraldehyde 3-phosphate <=> D-Ribose 5-phosphate + D-Xylulose 5-phosphate (R01641, EC 2.2.1.1). Catalysed by transketolase: tkt, MJQ72_27570.
Step 12: D-Ribose 5-phosphate <=> D-Ribulose 5-phosphate (R01056, EC 5.3.1.6). Catalysed by ribose 5-phosphate isomerase B: MJQ72_12205, MJQ72_17520, MJQ72_31430.
Step 13: From the product of step 11: D-Xylulose 5-phosphate => D-Ribulose 5-phosphate. D-Ribulose 5-phosphate <=> D-Xylulose 5-phosphate (R01529, EC 5.1.3.1). Catalysed by ribulose-phosphate 3-epimerase: rpe (MJQ72_02960).
Step 14: D-Ribulose 5-phosphate => D-Ribulose 1,5-bisphosphate. Reaction R01523. No gene is listed for this step.

[Further reactions]
  Oxaloacetate => (S)-Malate. (S)-Malate + NAD+ <=> Oxaloacetate + NADH + H+ (R00342, EC 1.1.1.37). Catalysed by malate dehydrogenase: MJQ72_07645.
